One subsystem of Results_151012_ethanol_0.25_iMM904_NADcorrected_1127_FTHFLm (tlawrence3/Tasmanian-Devil), a genome-scale metabolic model of Saccharomyces cerevisiae S288C: 24 reactions and 38 genes.
The model file names no subsystems; reactions are grouped by the subsystem or pathway that their identifiers have in BiGG, VMH, KEGG or MetaCyc, so a group may be only a fragment of its pathway.

reaction | equation | compartment | EC | gene rule | PMID
1 3 beta glucan synthase | UDPglucose => 1 3 beta D Glucan + H + UDP | cytosol | - | ((ELO2 [YCR034W] and GSC2 [YGR032W]) and GAS2 [YLR343W]) or ((ELO2 [YCR034W] and GSC2 [YGR032W]) and GAS3 [YMR215W]) or ((ELO2 [YCR034W] and FKS3 [YMR306W]) and GAS3 [YMR215W]) or ((ELO2 [YCR034W] and FKS1 [YLR342W]) and GAS4 [YOL132W]) or ((ELO2 [YCR034W] and FKS3 [YMR306W]) and GAS4 [YOL132W]) or ((ELO2 [YCR034W] and GSC2 [YGR032W]) and GAS5 [YOL030W]) or ((ELO2 [YCR034W] and FKS1 [YLR342W]) and GAS5 [YOL030W]) or ((ELO2 [YCR034W] and FKS3 [YMR306W]) and GAS5 [YOL030W]) or ((ELO2 [YCR034W] and FKS1 [YLR342W]) and GAS2 [YLR343W]) or ((ELO2 [YCR034W] and FKS3 [YMR306W]) and GAS2 [YLR343W]) or ((ELO2 [YCR034W] and GSC2 [YGR032W]) and GAS4 [YOL132W]) or ((ELO2 [YCR034W] and FKS1 [YLR342W]) and GAS3 [YMR215W]) or ((ELO2 [YCR034W] and GSC2 [YGR032W]) and GAS1 [YMR307W]) or ((ELO2 [YCR034W] and FKS1 [YLR342W]) and GAS1 [YMR307W]) or ((ELO2 [YCR034W] and FKS3 [YMR306W]) and GAS1 [YMR307W]) | -
Acetaldehyde condensation | 2 Acetaldehyde => R Acetoin | cytosol | - | PDC1 [YLR044C] or PDC6 [YGR087C] or PDC5 [YLR134W] | -
Aldehyde dehydrogenase (acetaldehyde, NADP) | Acetaldehyde + H2O + Nicotinamide adenine dinucleotide phosphate => Acetate + 2 H + Nicotinamide adenine dinucleotide phosphate reduced | cytosol | 1.2.1.-, 1.2.1.4, 1.2.1.5 | ALD6 [YPL061W] | -
Endopolygalacturonase  extracellular | H2O + Pectin => D_Galacturonate | extracellular space | - | PGU1 [YJR153W] | -
Glucosamine-6-phosphate deaminase | D Glucosamine 6 phosphate + H2O => D Fructose 6 phosphate + Ammonium | cytosol | 3.5.99.6 | - | -
Mannose-6-phosphate isomerase | D Mannose 6 phosphate <=> D Fructose 6 phosphate | cytosol | 5.3.1.8 | PMI40 [YER003C] | -
Glucan 1 4 alpha glucosidase  vacuole | Glycogen + H2O => D_Glucose | vacuole | - | SGA1 [YIL099W] | -
Glycogen synthase  UDPGlc | UDPglucose => Glycogen + H + UDP | cytosol | - | (GLG1 [YKR058W] and GSY2 [YLR258W]) or (GLG1 [YKR058W] and GSY1 [YFR015C]) or (GLG2 [YJL137C] and GSY1 [YFR015C]) or (GLG2 [YJL137C] and GSY2 [YLR258W]) | -
Glucan 1 4 alpha glucosidase | Glycogen + H2O => D_Glucose | cytosol | - | GDB1 [YPR184W] | -
Glycogen  starch  synthase | H2O + UDPglucose => 1 4 alpha D Glucosyl n + H + UDP | cytosol | - | (GLG1 [YKR058W] and GSY1 [YFR015C]) or (GLG2 [YJL137C] and GSY1 [YFR015C]) or (GLG1 [YKR058W] and GSY2 [YLR258W]) or (GLG2 [YJL137C] and GSY2 [YLR258W]) | -
1 4 alpha glucan branching enzyme | 1 4 alpha D Glucosyl n => Glycogen + H2O | cytosol | - | GLC3 [YEL011W] | -
Lactaldehyde dehydrogenase | H2O + L_Lactaldehyde + Nicotinamide adenine dinucleotide => 2 H + L_Lactate + Nicotinamide adenine dinucleotide reduced | cytosol | 1.2.1.22 | - | -
Phosphoglucomutase | D Glucose 1 phosphate <=> D Glucose 6 phosphate | cytosol | 5.4.2.2, 5.4.2.5, 5.4.2.8 | PGM1 [YKL127W] or PGM2 [YMR105C] | -
Alpha,alpha-trehalose-phosphate synthase (UDP-forming) | D Glucose 6 phosphate + UDPglucose => H + alpha alpha Trehalose 6 phosphate + UDP | cytosol | 2.4.1.15 | (TPS1 [YBR126C] and TPS2 [YDR074W] and TSL1 [YML100W]) or (TPS1 [YBR126C] and TPS2 [YDR074W] and TPS3 [YMR261C]) | -
Trehalose-phosphatase | H2O + alpha alpha Trehalose 6 phosphate => Phosphate + Trehalose | cytosol | 3.1.3.12 | (TPS1 [YBR126C] and TPS2 [YDR074W] and TSL1 [YML100W]) or (TPS1 [YBR126C] and TPS2 [YDR074W] and TPS3 [YMR261C]) | -
Alpha,alpha-trehalase | H2O + Trehalose => 2 D_Glucose | cytosol | 3.2.1.28 | NTH1 [YDR001C] or NTH2 [YBR001C] | -
Phosphomannomutase | D Mannose 1 phosphate <=> D Mannose 6 phosphate | cytosol | 5.4.2.8 | SEC53 [YFL045C] | -
Phosphopentomutase | alpha D Ribose 1 phosphate <=> alpha D Ribose 5 phosphate | cytosol | 5.4.2, 5.4.2.2, 5.4.2.7 | PGM1 [YKL127W] or PGM2 [YMR105C] | -
Ribokinase | ATP + D_Ribose => ADP + H + alpha D Ribose 5 phosphate | cytosol | 2.7.1.15 | RBK1 [YCR036W] | -
L sorbitol dehydrogenase  L sorbose producing | Nicotinamide adenine dinucleotide + L_Sorbitol => H + Nicotinamide adenine dinucleotide reduced + L_Sorbose | cytosol | 1.1.1.14 | SOR1 [YJR159W] | -
Alpha alpha trehalase  vacuolar | H2O + Trehalose => 2 D_Glucose | vacuole | 3.2.1.28 | ATH1 [YPR026W] | -
Xylulokinase | ATP + D_Xylulose => ADP + H + D Xylulose 5 phosphate | cytosol | 2.7.1.17 | XKS1 [YGR194C] | -
Glycerol-3-phosphatase | Glycerol 3 phosphate + H2O => Glycerol + Phosphate | cytosol | 3.1.3.2, 3.1.3.21 | GPP2 [YER062C] or GPP1 [YIL053W] | -
Glycerol kinase | ATP + Glycerol => ADP + Glycerol 3 phosphate + H | cytosol | 2.7.1.30 | GUT1 [YHL032C] | -

Genes: ELO2, GSC2, GAS2, GAS3, FKS3, FKS1, GAS4, GAS5, GAS1, PDC1, PDC6, PDC5, ALD6, PGU1, GPP2, GPP1, GLC3, GDB1, SGA1, GLG1, GSY2, GSY1, GLG2, GUT1, PMI40, PGM1, PGM2, SEC53, RBK1, SOR1, TPS1, TPS2, TSL1, TPS3, NTH1, NTH2, ATH1, XKS1

Subsystem: Alternate Carbon Metabolism